EMBL GEMs Staphylococcus haemolyticus JCSC1435: Membrane Lipid Metabolism
Organism: Staphylococcus haemolyticus JCSC1435
20 reactions and 13 genes.
The model file names no subsystems; reactions are grouped by the subsystem or pathway that their identifiers have in BiGG, VMH, KEGG or MetaCyc, so a group may be only a fragment of its pathway.

1. Acyl-CoA dehydrogenase (butanoyl-CoA) (ACOAD1f), EC 1.3.99.3
   Butanoyl-CoA + Flavin adenine dinucleotide oxidized <=> Crotonoyl-CoA + Flavin adenine dinucleotide reduced  (cytosol)

2. Acyl-CoA dehydrogenase (hexanoyl-CoA) (ACOAD2f), EC 1.3.99.3
   Flavin adenine dinucleotide oxidized + Hexanoyl-CoA (n-C6:0CoA) <=> Flavin adenine dinucleotide reduced + Trans-Hex-2-enoyl-CoA  (cytosol)

3. Acetyl-CoA C-acetyltransferase (ACACT1r), EC 2.3.1.9
   2 Acetyl-CoA <=> Acetoacetyl-CoA + Coenzyme A  (cytosol)
   Genes: EQ029_RS02055 or EQ029_RS10795

4. Acetyl-CoA C-acyltransferase (butanoyl-CoA) (r) (ACACT2r), EC 2.3.1.9
   Acetyl-CoA + Butanoyl-CoA <=> 3-Oxohexanoyl-CoA + Coenzyme A  (cytosol)
   Genes: EQ029_RS02055 or EQ029_RS10795

5. Acetyl-CoA C-acyltransferase (hexanoyl-CoA) (r) (ACACT3r), EC 2.3.1.9
   Acetyl-CoA + Hexanoyl-CoA (n-C6:0CoA) <=> 3-Oxooctanoyl-CoA + Coenzyme A  (cytosol)
   Genes: EQ029_RS10795

6. Acetyl-CoA C-acyltransferase (octanoyl-CoA) (r) (ACACT4r), EC 2.3.1.9
   Acetyl-CoA + Octanoyl-CoA (n-C8:0CoA) <=> 3-Oxodecanoyl-CoA + Coenzyme A  (cytosol)
   Genes: EQ029_RS10795

7. Acetyl-CoA C-acyltransferase (decanoyl-CoA) (r) (ACACT5r), EC 2.3.1.9
   3-Oxododecanoyl-CoA + Coenzyme A => Acetyl-CoA + Decanoyl-CoA (n-C10:0CoA)  (cytosol)
   Genes: EQ029_RS10795

8. Acetyl-CoA C-acyltransferase (dodecanoyl-CoA) (r) (ACACT6r), EC 2.3.1.9
   Acetyl-CoA + Dodecanoyl-CoA (n-C12:0CoA) <=> 3-Oxotetradecanoyl-CoA + Coenzyme A  (cytosol)
   Genes: EQ029_RS10795

9. Acetyl-CoA C-acyltransferase (tetradecanoyl-CoA) (r) (ACACT7r), EC 2.3.1.9
   Acetyl-CoA + Tetradecanoyl-CoA (n-C14:0CoA) <=> 3-Oxohexadecanoyl-CoA + Coenzyme A  (cytosol)
   Genes: EQ029_RS10795

10. Acetyl-CoA carboxylase (ACCOAC), EC 6.4.1.2
   Acetyl-CoA + ATP + Bicarbonate => ADP + H+ + Malonyl-CoA + Phosphate  (cytosol)
   Genes: (accD and EQ029_RS05705 and WP_011275610.1 and EQ029_RS06125) or (accD and EQ029_RS05705 and WP_011275610.1 and accC) or (accD and EQ029_RS05705 and EQ029_RS06125 and accB) or (accD and EQ029_RS05705 and accB and accC)

11. Malonyl-CoA-ACP transacylase (MCOATA), EC 2.3.1.86
   Acyl carrier protein + Malonyl-CoA <=> Coenzyme A + Malonyl-[acyl-carrier protein]  (cytosol)
   Genes: fabD

12. Fatty acid biosynthesis (n-C12:0) (C120SN)
   Acetoacetyl-ACP + 14 H+ + 4 Malonyl-[acyl-carrier protein] + 10 Nicotinamide adenine dinucleotide phosphate - reduced => 4 Acyl carrier protein + 4 CO2 + Dodecanoyl-ACP (n-C12:0ACP) + 5 H2O + 10 Nicotinamide adenine dinucleotide phosphate  (cytosol)

13. Acetyl-CoA ACP transacylase (ACOATA), EC 2.3.1.86
   Acyl carrier protein + Acetyl-CoA <=> Acetyl-ACP + Coenzyme A  (cytosol)
   Genes: WP_011276240.1

14. Beta-ketoacyl-ACP synthase (KAS14), EC 2.3.1.86
   Acetyl-ACP + H+ + Malonyl-[acyl-carrier protein] => Acyl carrier protein + Acetoacetyl-ACP + CO2  (cytosol)
   Genes: fabF and WP_011276240.1

15. 3-hydroxy-myristoyl-ACP synthesis (KAS16)
   Dodecanoyl-ACP (n-C12:0ACP) + 2 H+ + Malonyl-[acyl-carrier protein] + Nicotinamide adenine dinucleotide phosphate - reduced => (R)-3-Hydroxytetradecanoyl-[acyl-carrier protein] + Acyl carrier protein + CO2 + Nicotinamide adenine dinucleotide phosphate  (cytosol)
   Genes: (WP_011274915.1 and fabF and WP_011276240.1) or (fabG and fabF and WP_011276240.1)

16. Beta-ketoacyl-ACP synthase (2) (KAS15), EC 2.3.1.180
   Acetyl-CoA + H+ + Malonyl-[acyl-carrier protein] => Acetoacetyl-ACP + CO2 + Coenzyme A  (cytosol)
   Genes: fabF and WP_011276240.1

17. Malonyl-ACP decarboxylase (MACPD), EC 4.1.1.87
   H+ + Malonyl-[acyl-carrier protein] => Acetyl-ACP + CO2  (cytosol)
   Genes: fabF

18. Acyl-CoA dehydrogenase (decanoyl-CoA) (ACOAD4f), EC 1.3.99.3
   Decanoyl-CoA (n-C10:0CoA) + Flavin adenine dinucleotide oxidized <=> Trans-Dec-2-enoyl-CoA + Flavin adenine dinucleotide reduced  (cytosol)

19. 3-hydroxyacyl-CoA dehydrogenase (3-oxododecanoyl-CoA) (HACD5), EC 1.1.1.35
   3-Oxododecanoyl-CoA + H+ + Nicotinamide adenine dinucleotide - reduced <=> (S)-3-Hydroxydodecanoyl-CoA + Nicotinamide adenine dinucleotide  (cytosol)

20. 3-hydroxyacyl-CoA dehydrogenase (3-oxododecanoyl-CoA) (HACD5i), EC 1.1.1.35
   (S)-3-Hydroxydodecanoyl-CoA + Nicotinamide adenine dinucleotide => 3-Oxododecanoyl-CoA + H+ + Nicotinamide adenine dinucleotide - reduced  (cytosol)

Genes: EQ029_RS02055, EQ029_RS10795, accD, EQ029_RS05705, WP_011275610.1, EQ029_RS06125, accC, accB, WP_011276240.1, fabF, WP_011274915.1, fabG, fabD